Cardiolipin Biosynthesis CL(i-12:0/15:0/16:0/i-22:0) (SMP0232341)

Organism: Homo sapiens
Category: Metabolite Pathway / Metabolic

Summary:
Cardiolipin (CL) is an important component of the inner mitochondrial membrane where it constitutes about 20% of the total lipid composition. It is essential for the optimal function of numerous enzymes that are involved in mitochondrial energy metabolism (Wikipedia). Cardiolipin biosynthesis occurs mainly in the mitochondria, but there also exists an alternative synthesis route for CDP-diacylglycerol that takes place in the endoplasmic reticulum. This second route may supplement this pathway. All membrane-localized enzymes are coloured dark green in the image. First, dihydroxyacetone phosphate (or glycerone phosphate) from glycolysis is used by the cytosolic enzyme glycerol-3-phosphate dehydrogenase [NAD(+)] to synthesize sn-glycerol 3-phosphate. Second, the mitochondrial outer membrane enzyme glycerol-3-phosphate acyltransferase esterifies an acyl-group to the sn-1 position of sn-glycerol 3-phosphate to form 1-acyl-sn-glycerol 3-phosphate (lysophosphatidic acid or LPA). Third, the enzyme 1-acyl-sn-glycerol-3-phosphate acyltransferase converts LPA into phosphatidic acid (PA or 1,2-diacyl-sn-glycerol 3-phosphate) by esterifying an acyl-group to the sn-2 position of the glycerol backbone. PA is then transferred to the inner mitochondrial membrane to continue cardiolipin synthesis. Fourth, magnesium-dependent phosphatidate cytidylyltransferase catalyzes the conversion of PA into CDP-diacylglycerol. Fifth, CDP-diacylglycerol--glycerol-3-phosphate 3-phosphatidyltransferase synthesizes phosphatidylglycerophosphate (PGP). Sixth, phosphatidylglycerophosphatase and protein-tyrosine phosphatase dephosphorylates PGP to form phosphatidylglycerol (PG). Last, cardiolipin synthase catalyzes the synthesis of cardiolipin by transferring a phosphatidyl group from a second CDP-diacylglycerol to PG. It requires a divalent metal cation cofactor.

Proteins:
Glycerol-3-phosphate dehydrogenase [NAD(+)], cytoplasmic (GPD1, P21695); 1-Acyl-sn-glycerol-3-phosphate acyltransferase epsilon (AGPAT5, Q9NUQ2); Phosphatidate cytidylyltransferase 2 (CDS2, O95674); CDP-diacylglycerol--glycerol-3-phosphate 3-phosphatidyltransferase, mitochondrial (PGS1, Q32NB8); Phosphatidylglycerophosphatase and protein-tyrosine phosphatase 1 (PTPMT1, Q8WUK0); Cardiolipin synthase (CRLS1, Q9UJA2); Glycerol-3-phosphate acyltransferase

Genes in the diagram:
GPAM

Metabolites:
Coenzyme A; Cytidine monophosphate; Cytidine triphosphate; Dihydroxyacetone phosphate; Glycerol 3-phosphate; Hydrogen Ion; Isododecanoyl-CoA; LysoPA(i-12:0/0:0); NAD; NADH; Pentadecanoyl-CoA; PG(16:0/16:0); Phosphate; Pyrophosphate; Water

Reactions among these elements:
1. Dihydroxyacetone phosphate + NADH => Glycerol 3-phosphate + NAD; catalyst: Glycerol-3-phosphate dehydrogenase [NAD(+)], cytoplasmic (GPD1)
2. Isododecanoyl-CoA + Glycerol 3-phosphate => Coenzyme A + LysoPA(i-12:0/0:0); catalyst: Glycerol-3-phosphate acyltransferase (GPAM)

References:
PMID 16678169, PMID 21173190, PMID 22409430, PMID 16460752, PMID 24549054, PMID 7772607, PMID 14702039, PMID 17974005